Transport, Outer Membrane Porin in an organism or community that the file does not name
Subsystem of 230 (emmaatlls/git_repository_emma), a genome-scale metabolic model of an organism or community that the file does not name. It holds 112 reactions and 4 genes.
The model file names no subsystems; reactions are grouped by the subsystem or pathway that their identifiers have in BiGG, VMH, KEGG or MetaCyc, so a group may be only a fragment of its pathway.

reaction | equation | compartment | EC | gene rule | PMID
ACtex: Acetate transport via diffusion (extracellular to periplasm) | Acetate [extracellular space] <=> Acetate [periplasm] | several | - | OLAFBI_02349 or OLAFBI_02886 | -
BUTSO3tex: Butanesulfonate transport via diffusion (extracellular to periplasm) | Butanesulfonate [extracellular space] <=> Butanesulfonate [periplasm] | several | - | OLAFBI_02349 or OLAFBI_02886 | -
BUTtex: Butyrate transport via diffusion (extracellular to periplasm) | Butyrate (n-C4:0) [extracellular space] <=> Butyrate (n-C4:0) [periplasm] | several | - | OLAFBI_02349 or OLAFBI_02886 | -
CA2tex: Calcium (Ca+2) transport via diffusion (extracellular to periplasm) | Calcium [extracellular space] <=> Calcium [periplasm] | several | 3.6.3.8 | OLAFBI_02349 or OLAFBI_02886 | -
CD2tex: Cadmium (Cd+2) transport via diffusion (extracellular to periplasm) | Cadmium [extracellular space] <=> Cadmium [periplasm] | several | - | OLAFBI_02349 or OLAFBI_02886 | -
CLtex: Chloride (Cl-1) transport via diffusion (extracellular to periplasm) | Chloride [extracellular space] <=> Chloride [periplasm] | several | - | OLAFBI_02349 or OLAFBI_02886 | -
CO2tex: CO2 transport via diffusion (extracellular to periplasm) | CO2 [extracellular space] <=> CO2 [periplasm] | several | - | OLAFBI_02349 or OLAFBI_02886 (can also be spontaneous) | -
COBALT2tex: Cobalt (Co+2) transport via diffusion (extracellular to periplasm) | Co2+ [extracellular space] <=> Co2+ [periplasm] | several | - | OLAFBI_02349 or OLAFBI_02886 | -
CU2tex: Copper (Cu+2) transport via diffusion (extracellular to periplasm) | Copper [extracellular space] <=> Copper [periplasm] | several | - | OLAFBI_02349 or OLAFBI_02886 | -
ETHSO3tex: Ethanesulfonate transport via diffusion (extracellular to periplasm) | Ethanesulfonate [extracellular space] <=> Ethanesulfonate [periplasm] | several | - | OLAFBI_02349 or OLAFBI_02886 | -
ETOHtex: Ethanol transport via diffusion (extracellular to periplasm) | Ethanol [extracellular space] <=> Ethanol [periplasm] | several | - | OLAFBI_02349 or OLAFBI_02886 | -
FE2tex: Iron (II) transport via diffusion (extracellular to periplasm) | Fe2+ [extracellular space] <=> Fe2+ [periplasm] | several | - | OLAFBI_02349 or OLAFBI_02886 | -
FE3tex: Iron (III) transport via diffusion (extracellular to periplasm) | Iron (Fe3+) [extracellular space] <=> Iron (Fe3+) [periplasm] | several | - | OLAFBI_02349 or OLAFBI_02886 | -
FORtex: Formate transport via diffusion (extracellular to periplasm) | Formate [extracellular space] <=> Formate [periplasm] | several | - | OLAFBI_02349 or OLAFBI_02886 | -
GALURtex: D-galacturonate transport via diffusion (extracellular to periplasm) | D-Galacturonate [extracellular space] <=> D-Galacturonate [periplasm] | several | - | OLAFBI_02349 or OLAFBI_02886 | -
GLCURtex: D-glucuronat transport via diffusion (extracellular to periplasm) | D-Glucuronate [extracellular space] <=> D-Glucuronate [periplasm] | several | - | OLAFBI_02349 or OLAFBI_02886 | -
GLYCtex: Glycerol transport via diffusion (extracellular to periplasm) | Glycerol [extracellular space] <=> Glycerol [periplasm] | several | - | OLAFBI_02349 or OLAFBI_02886 | -
H2O2tex: Hydrogen peroxide transport via diffusion (external) | Hydrogen peroxide [extracellular space] <=> Hydrogen peroxide [periplasm] | several | - | none (spontaneous) | -
H2Otex: H2O transport via diffusion (extracellular to periplasm) | H2O [extracellular space] <=> H2O [periplasm] | several | - | OLAFBI_00183 or OLAFBI_02349 or OLAFBI_02886 (can also be spontaneous) | -
H2tex: Hydrogen transport via diffusion (extracellular to periplasm) | Hydrogen [extracellular space] <=> Hydrogen [periplasm] | several | - | OLAFBI_02349 or OLAFBI_02886 | -
HYXNtex: Hypoxanthine transport via diffusion (extracellular to periplasm) | Hypoxanthine [extracellular space] <=> Hypoxanthine [periplasm] | several | - | OLAFBI_02349 or OLAFBI_02886 | -
Htex: Proton transport via diffusion (extracellular to periplasm) | H+ [extracellular space] <=> H+ [periplasm] | several | - | OLAFBI_02349 or OLAFBI_02886 | -
ILEtex: L-isoleucine transport via diffusion (extracellular to periplasm) | L-Isoleucine [extracellular space] <=> L-Isoleucine [periplasm] | several | - | OLAFBI_02349 or OLAFBI_02886 | -
ISETACtex: Isethionate transport via diffusion (extracellular to periplasm) | Isethionic acid [extracellular space] <=> Isethionic acid [periplasm] | several | - | OLAFBI_02349 or OLAFBI_02886 | -
Ktex: Potassium transport via diffusion (extracellular to periplasm) | Potassium [extracellular space] <=> Potassium [periplasm] | several | - | OLAFBI_02349 or OLAFBI_02886 | -
LEUtex: L-leucine transport via diffusion (extracellular to periplasm) | L-Leucine [extracellular space] <=> L-Leucine [periplasm] | several | - | OLAFBI_02349 or OLAFBI_02886 | -
LYStex: L-lysine transport via diffusion (extracellular to periplasm) | L-Lysine [extracellular space] <=> L-Lysine [periplasm] | several | - | OLAFBI_02349 or OLAFBI_02886 | -
MEOHtex: Methanol transport via diffusion (extracellular to periplasm) | Methanol [extracellular space] <=> Methanol [periplasm] | several | - | OLAFBI_02349 or OLAFBI_02886 (can also be spontaneous) | -
MG2tex: Magnesium (Mg+2) transport via diffusion (extracellular to periplasm) | Magnesium [extracellular space] <=> Magnesium [periplasm] | several | - | OLAFBI_00071 or OLAFBI_02349 or OLAFBI_02886 | -
MNtex: Manganese (Mn+2) transport via diffusion (extracellular to periplasm) | Manganese [extracellular space] <=> Manganese [periplasm] | several | - | OLAFBI_02349 or OLAFBI_02886 | -
MOBDtex: Molybdate transport via diffusion (extracellular to periplasm) | Molybdate [extracellular space] <=> Molybdate [periplasm] | several | - | OLAFBI_02349 or OLAFBI_02886 | -
MSO3tex: Methanesulfonate transport via diffusion (extracellular to periplasm) | Methanesulfonate [extracellular space] <=> Methanesulfonate [periplasm] | several | - | OLAFBI_02349 or OLAFBI_02886 | -
NAtex: Sodium transport via diffusion (extracellular to periplasm) | Sodium [extracellular space] <=> Sodium [periplasm] | several | - | OLAFBI_02349 or OLAFBI_02886 | -
NH4tex: Ammonia transport via diffusion (extracellular to periplasm) | Ammonium [extracellular space] <=> Ammonium [periplasm] | several | - | OLAFBI_02349 or OLAFBI_02886 (can also be spontaneous) | -
NI2tex: Nickel transport via diffusion (extracellular to periplasm) | Nickel [extracellular space] <=> Nickel [periplasm] | several | - | OLAFBI_02349 or OLAFBI_02886 | -
NO2tex: Nitrite transport via diffusion (extracellular to periplasm) | Nitrite [extracellular space] <=> Nitrite [periplasm] | several | - | OLAFBI_02349 or OLAFBI_02886 | -
NO3tex: Nitrate transport via diffusion (extracellular to periplasm) | Nitrate [extracellular space] <=> Nitrate [periplasm] | several | - | OLAFBI_02349 or OLAFBI_02886 | -
O2tex: Oxygen transport via diffusion (extracellular to periplasm) | O2 [extracellular space] <=> O2 [periplasm] | several | - | none (spontaneous) | -
PItex: Phosphate transport via diffusion (extracellular to periplasm) | Phosphate [extracellular space] <=> Phosphate [periplasm] | several | - | OLAFBI_02349 or OLAFBI_02886 | -
PPAtex: Propionate transport via diffusion | Propionate (n-C3:0) [extracellular space] <=> Propionate (n-C3:0) [periplasm] | several | - | OLAFBI_02349 or OLAFBI_02886 | -
PYRtex: Pyruvate transport via diffusion (extracellular to periplasm) | Pyruvate [extracellular space] <=> Pyruvate [periplasm] | several | - | OLAFBI_02349 or OLAFBI_02886 | -
SO3tex: Sulfite transport via diffusion (extracellular to periplasm) | Sulfite [extracellular space] <=> Sulfite [periplasm] | several | - | OLAFBI_02349 or OLAFBI_02886 | -
SO4tex: Sulfate transport via diffusion (extracellular to periplasm) | Sulfate [extracellular space] <=> Sulfate [periplasm] | several | - | OLAFBI_02349 or OLAFBI_02886 | -
SULFACtex: Sulfoaceate transport via diffusion (extracellular to periplasm) | Sulfoacetate [extracellular space] <=> Sulfoacetate [periplasm] | several | - | OLAFBI_02349 or OLAFBI_02886 | -
TAURtex: Taurine transport via diffusion (extracellular to periplasm) | Taurine [extracellular space] <=> Taurine [periplasm] | several | - | OLAFBI_02349 or OLAFBI_02886 | -
TSULtex: Thiosulfate transport via diffusion (extracellular to periplasm) | Thiosulfate [extracellular space] <=> Thiosulfate [periplasm] | several | - | OLAFBI_02349 or OLAFBI_02886 | -
VALtex: L-valine transport via diffusion (extracellular to periplasm) | L-Valine [extracellular space] <=> L-Valine [periplasm] | several | - | OLAFBI_02349 or OLAFBI_02886 | -
Zn2tex: Zinc (Zn+2) transport via diffusion (extracellular to periplasm) | Zinc [extracellular space] <=> Zinc [periplasm] | several | - | OLAFBI_02349 or OLAFBI_02886 | -
Boundary reactions, extracellular space, both ways: (S)-Propane-1,2-diol; 5-Dehydro-D-gluconate; 2-Oxoglutarate; D-Alanyl-D-alanine; L-Alanine; N-Acetyl-D-glucosamine(anhydrous)N-Acetylmuramic acid; L-Arabinose; L-Arginine; L-Asparagine; Arsenite; Cys Gly; Choline; Cellobiose; Chloramphenicol; L-Carnitine; Hydrogen cyanide; L-Cysteine; Cytidine; 1,5-Diaminopentane; Deoxyguanosine; Deoxyinosine; Doxorubicin; Formamide; L-Fucose; Fusidic acid; Sn-Glycero-3-phosphoethanolamine; Glycerophosphoglycerol; D-Galactose; D-Glucose; L-Glutamine; L-Glutamate; Glycine betaine; Reduced glutathione; L-Histidine; L-Homoserine; L-Idonate; Indole; L-alanine-D-glutamate; L-alanine-L-glutamate; L-Lyxose; D-Malate; Melibiose; D-Methionine; L-Methionine; NMN; Oxaloacetate; Ornithine; Orotate; L-Prolinylglycine; L-Proline; Quinate; Raffinose; D-Ribose; L-Rhamnose; Salmochelin-SX; L-Serine; Shikimate; Succinate; D-tartrate; Thiocyanate; Thymidine; Tetracycline; Xanthosine; D-Xylose.